One subsystem of SRR9275002.asm1 (Gibbons-Lab/2021_microbiome_course_data), a genome-scale metabolic model of an organism or community that the file does not name: 3 reactions and 2 genes.
The model file names no subsystems; reactions are grouped by the subsystem or pathway that their identifiers have in BiGG, VMH, KEGG or MetaCyc, so a group may be only a fragment of its pathway.

1. 3-Aminopropanoate 2-oxoglutarate aminotransferase
   2-Oxoglutarate + Beta-Alanine <=> L-Glutamate + Malonate semialdehyde  (cytosol)
   Genes: k141_50_49

2. MSADC
   H+ + Malonate semialdehyde <=> Acetaldehyde + CO2  (cytosol)

3. Aspartate 4-decarboxylase, EC 4.1.1.12
   L-Aspartate + H+ => L-Alanine + CO2  (cytosol)
   Genes: k141_44_57

Subsystem: Alanine, aspartate and glutamate metabolism